Aminoacyl-tRNA biosynthesis in Bacillus tusciae (strain DSM 2912 / NBRC 15312 / T2)
Subsystem of Path2Models BMID000000140889, a genome-scale metabolic model of Bacillus tusciae (strain DSM 2912 / NBRC 15312 / T2). It holds 23 reactions and 26 genes.
The model assigns no subsystems; reactions are grouped by the KEGG pathway of their KEGG reaction, so a group may be only a fragment of its pathway. Arrows are two-way because the pipeline did not curate directions.

reaction | equation | compartment | EC | gene rule | PMID
10-Formyltetrahydrofolate:L-methionyl-tRNA N-formyltransferase | (6S)-5,6,7,8-tetrahydrofolate + N-formylmethionyl-tRNA(fMet) ⇌ 10-formyltetrahydrofolate(2-) + Met-tRNA(Met) | intracellular | 2.1.2.9 | Btus_1422 | -
L-Methionine:tRNAMet ligase (AMP-forming) | H(+) + diphosphate(3-) + AMP + Met-tRNA(Met) ⇌ ATP + L-methionine zwitterion + tRNA(Met) | intracellular | 6.1.1.10 | Btus_0051 | -
L-Cysteine:tRNA(Cys) ligase (AMP-forming) | H(+) + ATP + L-cysteine zwitterion + tRNA(Cys) ⇌ diphosphate(3-) + AMP + L-cysteinyl-tRNA(Cys) | intracellular | 6.1.1.16 | Btus_0131 | -
L-glutamate:tRNA(Glu) ligase (AMP-forming) | ATP + L-glutamate + tRNA(Glu) ⇌ diphosphate(3-) + AMP + L-glutamyl-tRNA(Glu) | intracellular | 6.1.1.17, 6.1.1.24 | Btus_0613 or Btus_0129 | -
Glu-tRNA(Gln):L-glutamine amido-ligase(ADP-forming) | H2O + ATP + L-glutamine zwitterion + L-glutamyl-tRNA(Glu) ⇌ 2 H(+) + ADP + L-glutamate + Gln-tRNA(Gln) + phosphate | intracellular | 6.3.5.7 | Btus_2744 or Btus_2800 or Btus_2801 or Btus_2802 | -
L-Glutamate:tRNA(Gln) ligase (AMP-forming) | H(+) + ATP + tRNA(Gln) + L-glutamate ⇌ diphosphate(3-) + AMP + L-glutamyl-tRNA(Glu) | intracellular | 6.1.1.24 | Btus_0129 | -
L-Isoleucine:tRNA(Ile) ligase (AMP-forming) | H(+) + diphosphate(3-) + AMP + L-isoleucyl-tRNA(Ile) ⇌ L-isoleucine zwitterion + ATP + tRNA(Ile) | intracellular | 6.1.1.5 | Btus_1839 | -
L-Histidine:tRNA(His) ligase (AMP-forming) | H(+) + diphosphate(3-) + AMP + L-histidyl-tRNA(His) ⇌ L-histidine zwitterion + ATP + tRNA(His) | intracellular | 6.1.1.21 | Btus_1091 | -
L-Phenylalanine:tRNA(Ala) ligase (AMP-forming) | H(+) + diphosphate(3-) + AMP + L-phenylalanyl-tRNA(Phe) ⇌ ATP + tRNA(Phe) + L-phenylalanine | intracellular | 6.1.1.20 | Btus_2300 or Btus_2301 | -
L-Arginine:tRNA(Arg) ligase (AMP-forming) | 2 H(+) + diphosphate(3-) + AMP + Arg-tRNA(Arg) ⇌ ATP + L-argininium(1+) + tRNA(Arg) | intracellular | 6.1.1.19 | Btus_3280 | -
glycine:tRNA(Gly) ligase (AMP-forming) | H(+) + diphosphate(3-) + AMP + glycyl-tRNA(Gly) ⇌ glycine + ATP + tRNA(Gly) | intracellular | 6.1.1.14 | Btus_0777 or Btus_0778 | -
L-Aspartate:tRNA(Asp) ligase (AMP-forming) | ATP + L-aspartate(1-) + tRNA(Asp) ⇌ diphosphate(3-) + AMP + L-aspartyl-tRNA(Asn) | intracellular | 6.1.1.12, 6.1.1.23 | Btus_1092 | -
Asp-tRNA(Asn):L-glutamine amido-ligase (ADP-forming) | H2O + ATP + L-glutamine zwitterion + L-aspartyl-tRNA(Asn) ⇌ 2 H(+) + ADP + L-glutamate + Asn-tRNA(Asn) + phosphate | intracellular | 6.3.5.6 | Btus_2744 or Btus_2800 or Btus_2801 or Btus_2802 | -
L-Serine:tRNA(Ser) ligase (AMP-forming) | H(+) + diphosphate(3-) + AMP + L-seryl-tRNA(Ser) ⇌ ATP + L-serine + tRNA(Ser) | intracellular | 6.1.1.11 | Btus_0496 | -
L-serine:tRNASec ligase (AMP-forming) | H(+) + ATP + L-serine + tRNA(Sec) ⇌ diphosphate(3-) + AMP + L-seryl-tRNA(Sec) | intracellular | 6.1.1.11 | Btus_0496 | -
L-Valine:tRNAVal ligase (AMP-forming) | H(+) + diphosphate(3-) + AMP + L-valyl-tRNA(Val) ⇌ L-valine zwitterion + ATP + tRNA(Val) | intracellular | 6.1.1.9 | Btus_0661 | -
L-Alanine:tRNA(Ala) ligase (AMP-forming) | H(+) + diphosphate(3-) + AMP + Ala-tRNA(Ala) ⇌ ATP + L-alanine zwitterion + tRNA(Ala) | intracellular | 6.1.1.7 | Btus_1107 | -
L-Lysine:tRNALys ligase (AMP-forming) | H(+) + ATP + L-lysinium(1+) + MNXM95609 ⇌ diphosphate(3-) + AMP + L-lysyl-tRNA(Lys) | intracellular | 6.1.1.6 | Btus_0110 | -
L-Leucine:tRNA(Leu) ligase (AMP-forming) | H(+) + diphosphate(3-) + AMP + Leu-tRNA(Leu) ⇌ L-leucine zwitterion + ATP + tRNA(Leu) | intracellular | 6.1.1.4 | Btus_1210 | -
L-Threonine:tRNA(Thr) ligase (AMP-forming) | H(+) + diphosphate(3-) + AMP + L-threonyl-tRNA(Thr) ⇌ L-threonine zwitterion + ATP + tRNA(Thr) | intracellular | 6.1.1.3 | Btus_2309 | -
L-Tryptophan -tRNA(Trp) ligase (AMP-forming) | H(+) + diphosphate(3-) + AMP + L-tryptophyl-tRNA(Trp) ⇌ ATP + tRNA(Trp) + L-tryptophan zwitterion | intracellular | 6.1.1.2 | Btus_0626 | -
L-Tyrosine:tRNA(Tyr) ligase (AMP-forming) | H(+) + diphosphate(3-) + AMP + L-tyrosyl-tRNA(Tyr) ⇌ ATP + L-tyrosine zwitterion + tRNA(Tyr) | intracellular | 6.1.1.1 | Btus_2295 | -
L-proline:tRNA(Pro) ligase (AMP-forming) | H(+) + diphosphate(3-) + AMP + L-prolyl-tRNA(Pro) ⇌ L-proline + ATP + tRNA(Pro) | intracellular | 6.1.1.15 | Btus_1534 | -

Genes: Btus_1422, Btus_0613, Btus_0129, Btus_1839, Btus_1091, Btus_2300, Btus_2301, Btus_3280, Btus_0131, Btus_0777, Btus_0778, Btus_1092, Btus_0496, Btus_0051, Btus_0661, Btus_1107, Btus_0110, Btus_1210, Btus_2309, Btus_0626, Btus_2295, Btus_1534, Btus_2744, Btus_2800, Btus_2801, Btus_2802